# Biosynthesis of secondary metabolites - Halobacillus mangrovi (part 1 of 3)
KEGG pathway hmn01110
Organism: Halobacillus mangrovi (Prokaryotes > Bacteria > Bacilli > Halobacillus)
Genes are placed on KEGG's reference pathway by orthology. The organism may not use every step.
Class: Pathway map

Valine/isoleucine biosynthesis, pyruvate => valine / 2-oxobutanoate => isoleucine (module M00019, complete in this genome)
1. Pyruvate <=> (S)-2-Acetolactate. (S)-2-Acetolactate + CO2 <=> 2 Pyruvate (R00226, EC 2.2.1.6). Catalysed by acetolactate synthase I/II/III large subunit: HM131_13205, HM131_14480, HM131_20220; acetolactate synthase I/III small subunit: HM131_14475.
2. (S)-2-Acetolactate <=> 3-Hydroxy-3-methyl-2-oxobutanoic acid (R05071, EC 1.1.1.86). Catalysed by ketol-acid reductoisomerase: HM131_14470.
3. 3-Hydroxy-3-methyl-2-oxobutanoic acid <=> (R)-2,3-Dihydroxy-3-methylbutanoate. (R)-2,3-Dihydroxy-3-methylbutanoate + NADP+ <=> 3-Hydroxy-3-methyl-2-oxobutanoic acid + NADPH + H+ (R04440, EC 1.1.1.86). Catalysed by ketol-acid reductoisomerase: HM131_14470.
  Alternative to steps 2-3: (S)-2-Acetolactate => (R)-2,3-Dihydroxy-3-methylbutanoate. (R)-2,3-Dihydroxy-3-methylbutanoate + NADP+ <=> (S)-2-Acetolactate + NADPH + H+ (R04439, EC 1.1.1.86). Catalysed by ketol-acid reductoisomerase: HM131_14470.
4. (R)-2,3-Dihydroxy-3-methylbutanoate <=> 3-Methyl-2-oxobutanoic acid. (R)-2,3-Dihydroxy-3-methylbutanoate <=> 3-Methyl-2-oxobutanoic acid + H2O (R04441, EC 4.2.1.9). Catalysed by dihydroxy-acid dehydratase: HM131_07145.
5. 3-Methyl-2-oxobutanoic acid <=> L-Valine. L-Valine + 2-Oxoglutarate <=> 3-Methyl-2-oxobutanoic acid + L-Glutamate (R01214, EC 2.6.1.42). Catalysed by branched-chain amino acid aminotransferase: HM131_01745, HM131_14485.
6. New starting compound: 2-Oxobutanoate <=> (S)-2-Aceto-2-hydroxybutanoate. Pyruvate + 2-Oxobutanoate <=> (S)-2-Aceto-2-hydroxybutanoate + CO2 (R08648, EC 2.2.1.6). Catalysed by acetolactate synthase I/II/III large subunit: HM131_13205, HM131_14480, HM131_20220; acetolactate synthase I/III small subunit: HM131_14475.
7. (S)-2-Aceto-2-hydroxybutanoate <=> (R)-3-Hydroxy-3-methyl-2-oxopentanoate (R05069, EC 1.1.1.86). Catalysed by ketol-acid reductoisomerase: HM131_14470.
8. (R)-3-Hydroxy-3-methyl-2-oxopentanoate <=> (R)-2,3-Dihydroxy-3-methylpentanoate. (R)-2,3-Dihydroxy-3-methylpentanoate + NADP+ <=> (R)-3-Hydroxy-3-methyl-2-oxopentanoate + NADPH + H+ (R05068, EC 1.1.1.86). Catalysed by ketol-acid reductoisomerase: HM131_14470.
9. (R)-2,3-Dihydroxy-3-methylpentanoate <=> (S)-3-Methyl-2-oxopentanoic acid. (R)-2,3-Dihydroxy-3-methylpentanoate <=> (S)-3-Methyl-2-oxopentanoic acid + H2O (R05070, EC 4.2.1.9). Catalysed by dihydroxy-acid dehydratase: HM131_07145.
10. (S)-3-Methyl-2-oxopentanoic acid <=> L-Isoleucine. L-Isoleucine + 2-Oxoglutarate <=> (S)-3-Methyl-2-oxopentanoic acid + L-Glutamate (R02199, EC 2.6.1.42). Catalysed by branched-chain amino acid aminotransferase: HM131_01745, HM131_14485.

Histidine biosynthesis, PRPP => histidine (module M00026, complete in this genome)
1. 5-Phospho-alpha-D-ribose 1-diphosphate <=> 1-(5-Phospho-D-ribosyl)-ATP. 1-(5-Phospho-D-ribosyl)-ATP + Diphosphate <=> ATP + 5-Phospho-alpha-D-ribose 1-diphosphate (R01071, EC 2.4.2.17). Catalysed by ATP phosphoribosyltransferase: HM131_06815; ATP phosphoribosyltransferase regulatory subunit: HM131_06810.
2. 1-(5-Phospho-D-ribosyl)-ATP <=> Phosphoribosyl-AMP. 1-(5-Phospho-D-ribosyl)-ATP + H2O <=> Phosphoribosyl-AMP + Diphosphate (R04035, EC 3.6.1.31). Catalysed by phosphoribosyl-AMP cyclohydrolase / phosphoribosyl-ATP pyrophosphohydrolase: HM131_06845.
3. Phosphoribosyl-AMP <=> 5-(5-Phospho-D-ribosylaminoformimino)-1-(5-phosphoribosyl)-imidazole-4-carboxamide. Phosphoribosyl-AMP + H2O <=> 5-(5-Phospho-D-ribosylaminoformimino)-1-(5-phosphoribosyl)-imidazole-4-carboxamide (R04037, EC 3.5.4.19). Catalysed by phosphoribosyl-AMP cyclohydrolase / phosphoribosyl-ATP pyrophosphohydrolase: HM131_06845.
4. 5-(5-Phospho-D-ribosylaminoformimino)-1-(5-phosphoribosyl)-imidazole-4-carboxamide <=> N-(5'-Phospho-D-1'-ribulosylformimino)-5-amino-1-(5''-phospho-D-ribosyl)-4-imidazolecarboxamide (R04640, EC 5.3.1.16). Catalysed by phosphoribosylformimino-5-aminoimidazole carboxamide ribotide isomerase: HM131_06835.
5. N-(5'-Phospho-D-1'-ribulosylformimino)-5-amino-1-(5''-phospho-D-ribosyl)-4-imidazolecarboxamide <=> D-erythro-1-(Imidazol-4-yl)glycerol 3-phosphate. N-(5'-Phospho-D-1'-ribulosylformimino)-5-amino-1-(5''-phospho-D-ribosyl)-4-imidazolecarboxamide + L-Glutamine <=> D-erythro-1-(Imidazol-4-yl)glycerol 3-phosphate + 1-(5'-Phosphoribosyl)-5-amino-4-imidazolecarboxamide + L-Glutamate (R04558, EC 4.3.2.10). Catalysed by imidazole glycerol-phosphate synthase subunit HisF: HM131_06840; imidazole glycerol-phosphate synthase subunit HisH: HM131_06830.
6. D-erythro-1-(Imidazol-4-yl)glycerol 3-phosphate <=> 3-(Imidazol-4-yl)-2-oxopropyl phosphate. D-erythro-1-(Imidazol-4-yl)glycerol 3-phosphate <=> 3-(Imidazol-4-yl)-2-oxopropyl phosphate + H2O (R03457, EC 4.2.1.19). Catalysed by imidazoleglycerol-phosphate dehydratase: HM131_06825.
7. 3-(Imidazol-4-yl)-2-oxopropyl phosphate <=> L-Histidinol phosphate. L-Histidinol phosphate + 2-Oxoglutarate <=> 3-(Imidazol-4-yl)-2-oxopropyl phosphate + L-Glutamate (R03243, EC 2.6.1.9). Catalysed by histidinol-phosphate aminotransferase: HM131_10565, HM131_18445.
8. L-Histidinol phosphate <=> L-Histidinol. L-Histidinol phosphate + H2O <=> L-Histidinol + Orthophosphate (R03013, EC 3.1.3.15). Catalysed by histidinol-phosphatase (PHP family): HM131_01350, HM131_08020.
9. L-Histidinol <=> L-Histidinal. L-Histidinol + NAD+ <=> L-Histidinal + NADH + H+ (R03012, EC 1.1.1.23). Catalysed by histidinol dehydrogenase: HM131_06820.
10. L-Histidinal <=> L-Histidine. L-Histidinal + H2O + NAD+ <=> L-Histidine + NADH + H+ (R01163, EC 1.1.1.23). Catalysed by histidinol dehydrogenase: HM131_06820.

Riboflavin biosynthesis, plants and bacteria, GTP => riboflavin/FMN/FAD (module M00125, complete in this genome)
1. GTP <=> 2,5-Diamino-6-(5-phospho-D-ribosylamino)pyrimidin-4(3H)-one. GTP + 4 H2O <=> Formate + 2,5-Diamino-6-(5-phospho-D-ribosylamino)pyrimidin-4(3H)-one + 2 Orthophosphate (R00425, EC 3.5.4.25). Catalysed by 3,4-dihydroxy 2-butanone 4-phosphate synthase / GTP cyclohydrolase II: HM131_03720.
2. 2,5-Diamino-6-(5-phospho-D-ribosylamino)pyrimidin-4(3H)-one <=> 5-Amino-6-(5'-phosphoribosylamino)uracil. 2,5-Diamino-6-(5-phospho-D-ribosylamino)pyrimidin-4(3H)-one + H2O <=> 5-Amino-6-(5'-phosphoribosylamino)uracil + Ammonia (R03459, EC 3.5.4.26). Catalysed by diaminohydroxyphosphoribosylaminopyrimidine deaminase / 5-amino-6-(5-phosphoribosylamino)uracil reductase: HM131_03710.
3. 5-Amino-6-(5'-phosphoribosylamino)uracil <=> 5-Amino-6-(5'-phospho-D-ribitylamino)uracil. 5-Amino-6-(5'-phospho-D-ribitylamino)uracil + NADP+ <=> 5-Amino-6-(5'-phosphoribosylamino)uracil + NADPH + H+ (R03458, EC 1.1.1.193). Catalysed by diaminohydroxyphosphoribosylaminopyrimidine deaminase / 5-amino-6-(5-phosphoribosylamino)uracil reductase: HM131_03710.
4. 5-Amino-6-(5'-phospho-D-ribitylamino)uracil <=> 5-Amino-6-(1-D-ribitylamino)uracil. 5-Amino-6-(5'-phospho-D-ribitylamino)uracil + H2O <=> 5-Amino-6-(1-D-ribitylamino)uracil + Orthophosphate (R07280, EC 3.1.3.104). Catalysed by 5-amino-6-(5-phospho-D-ribitylamino)uracil phosphatase: HM131_14825.
5. New starting compound: D-Ribulose 5-phosphate <=> L-3,4-Dihydroxybutan-2-one 4-phosphate. D-Ribulose 5-phosphate <=> L-3,4-Dihydroxybutan-2-one 4-phosphate + Formate (R07281, EC 4.1.99.12). Catalysed by 3,4-dihydroxy 2-butanone 4-phosphate synthase / GTP cyclohydrolase II: HM131_03720.
6. 5-Amino-6-(1-D-ribitylamino)uracil + L-3,4-Dihydroxybutan-2-one 4-phosphate <=> 6,7-Dimethyl-8-(D-ribityl)lumazine. 5-Amino-6-(1-D-ribitylamino)uracil + L-3,4-Dihydroxybutan-2-one 4-phosphate <=> 6,7-Dimethyl-8-(D-ribityl)lumazine + 2 H2O + Orthophosphate (R04457, EC 2.5.1.78). Catalysed by 6,7-dimethyl-8-ribityllumazine synthase: HM131_03725.
7. 6,7-Dimethyl-8-(D-ribityl)lumazine <=> Riboflavin. 2 6,7-Dimethyl-8-(D-ribityl)lumazine <=> Riboflavin + 5-Amino-6-(1-D-ribitylamino)uracil (R00066, EC 2.5.1.9). Catalysed by riboflavin synthase: HM131_03715.
8. Riboflavin <=> FMN. ATP + Riboflavin <=> ADP + FMN (R00549, EC 2.7.1.26). Catalysed by riboflavin kinase / FMN adenylyltransferase: HM131_11685, HM131_18360, HM131_20330.
9. FMN <=> FAD. ATP + FMN <=> Diphosphate + FAD (R00161, EC 2.7.7.2). Catalysed by riboflavin kinase / FMN adenylyltransferase: HM131_11685, HM131_18360, HM131_20330.

Menaquinone biosynthesis, chorismate (+ polyprenyl-PP) => menaquinol (module M00116, complete in this genome)
1. Chorismate <=> Isochorismate (R01717, EC 5.4.4.2). Catalysed by menaquinone-specific isochorismate synthase: HM131_07650.
2. Isochorismate <=> 2-Succinyl-5-enolpyruvyl-6-hydroxy-3-cyclohexene-1-carboxylate. Isochorismate + 2-Oxoglutarate <=> 2-Succinyl-5-enolpyruvyl-6-hydroxy-3-cyclohexene-1-carboxylate + CO2 (R08165, EC 2.2.1.9). Catalysed by 2-succinyl-5-enolpyruvyl-6-hydroxy-3-cyclohexene-1-carboxylate synthase: HM131_07655.
3. 2-Succinyl-5-enolpyruvyl-6-hydroxy-3-cyclohexene-1-carboxylate <=> (1R,6R)-6-Hydroxy-2-succinylcyclohexa-2,4-diene-1-carboxylate. 2-Succinyl-5-enolpyruvyl-6-hydroxy-3-cyclohexene-1-carboxylate <=> (1R,6R)-6-Hydroxy-2-succinylcyclohexa-2,4-diene-1-carboxylate + Pyruvate (R08166, EC 4.2.99.20). Catalysed by 2-succinyl-6-hydroxy-2,4-cyclohexadiene-1-carboxylate synthase: HM131_07660.
4. (1R,6R)-6-Hydroxy-2-succinylcyclohexa-2,4-diene-1-carboxylate <=> 2-Succinylbenzoate. 2-Succinylbenzoate + H2O <=> (1R,6R)-6-Hydroxy-2-succinylcyclohexa-2,4-diene-1-carboxylate (R04031, EC 4.2.1.113). Catalysed by o-succinylbenzoate synthase: HM131_07675.
5. 2-Succinylbenzoate <=> 2-Succinylbenzoyl-CoA. ATP + 2-Succinylbenzoate + CoA <=> AMP + Diphosphate + 2-Succinylbenzoyl-CoA (R04030, EC 6.2.1.26). Catalysed by o-succinylbenzoate---CoA ligase: HM131_07670.
6. 2-Succinylbenzoyl-CoA <=> 1,4-Dihydroxy-2-naphthoyl-CoA. 2-Succinylbenzoyl-CoA <=> 1,4-Dihydroxy-2-naphthoyl-CoA + H2O (R07263, EC 4.1.3.36). Catalysed by naphthoate synthase: HM131_07665.
7. 1,4-Dihydroxy-2-naphthoyl-CoA <=> 1,4-Dihydroxy-2-naphthoate. 1,4-Dihydroxy-2-naphthoyl-CoA + H2O <=> 1,4-Dihydroxy-2-naphthoate + CoA (R07262, EC 3.1.2.28). Catalysed by 1,4-dihydroxy-2-naphthoyl-CoA hydrolase: HM131_07640.
8. 1,4-Dihydroxy-2-naphthoate + all-trans-Polyprenyl diphosphate <=> Demethylmenaquinol. all-trans-Polyprenyl diphosphate + 1,4-Dihydroxy-2-naphthoate <=> Demethylmenaquinol + Diphosphate + CO2 (R10757, EC 2.5.1.74). Catalysed by 1,4-dihydroxy-2-naphthoate polyprenyltransferase: HM131_07645.
9. Demethylmenaquinol <=> Menaquinol. Demethylmenaquinol + S-Adenosyl-L-methionine <=> Menaquinol + S-Adenosyl-L-homocysteine (R09736, EC 2.1.1.163). Catalysed by demethylmenaquinone methyltransferase / 2-methoxy-6-polyprenyl-1,4-benzoquinol methylase: HM131_10535.

C5 isoprenoid biosynthesis, non-mevalonate pathway (module M00096, complete in this genome)
1. D-Glyceraldehyde 3-phosphate + Pyruvate <=> 1-Deoxy-D-xylulose 5-phosphate. Pyruvate + D-Glyceraldehyde 3-phosphate <=> 1-Deoxy-D-xylulose 5-phosphate + CO2 (R05636, EC 2.2.1.7). Catalysed by 1-deoxy-D-xylulose-5-phosphate synthase: HM131_09755.
2. 1-Deoxy-D-xylulose 5-phosphate <=> 2-C-Methyl-D-erythritol 4-phosphate. 2-C-Methyl-D-erythritol 4-phosphate + NADP+ <=> 1-Deoxy-D-xylulose 5-phosphate + NADPH + H+ (R05688, EC 1.1.1.267). Catalysed by 1-deoxy-D-xylulose-5-phosphate reductoisomerase: HM131_11745.
3. 2-C-Methyl-D-erythritol 4-phosphate <=> 4-(Cytidine 5'-diphospho)-2-C-methyl-D-erythritol. 2-C-Methyl-D-erythritol 4-phosphate + CTP <=> 4-(Cytidine 5'-diphospho)-2-C-methyl-D-erythritol + Diphosphate (R05633, EC 2.7.7.60). Catalysed by 2-C-methyl-D-erythritol 4-phosphate cytidylyltransferase / 2-C-methyl-D-erythritol 2,4-cyclodiphosphate synthase: HM131_00550.
4. 4-(Cytidine 5'-diphospho)-2-C-methyl-D-erythritol <=> 2-Phospho-4-(cytidine 5'-diphospho)-2-C-methyl-D-erythritol. 4-(Cytidine 5'-diphospho)-2-C-methyl-D-erythritol + ATP <=> 2-Phospho-4-(cytidine 5'-diphospho)-2-C-methyl-D-erythritol + ADP (R05634, EC 2.7.1.148). Catalysed by 4-diphosphocytidyl-2-C-methyl-D-erythritol kinase: HM131_00835.
5. 2-Phospho-4-(cytidine 5'-diphospho)-2-C-methyl-D-erythritol <=> 2-C-Methyl-D-erythritol 2,4-cyclodiphosphate. 2-Phospho-4-(cytidine 5'-diphospho)-2-C-methyl-D-erythritol <=> 2-C-Methyl-D-erythritol 2,4-cyclodiphosphate + CMP (R05637, EC 4.6.1.12). Catalysed by 2-C-methyl-D-erythritol 4-phosphate cytidylyltransferase / 2-C-methyl-D-erythritol 2,4-cyclodiphosphate synthase: HM131_00550.
6. 2-C-Methyl-D-erythritol 2,4-cyclodiphosphate <=> 1-Hydroxy-2-methyl-2-butenyl 4-diphosphate. 2-C-Methyl-D-erythritol 2,4-cyclodiphosphate + 2 Reduced ferredoxin <=> 1-Hydroxy-2-methyl-2-butenyl 4-diphosphate + H2O + 2 Oxidized ferredoxin (R08689, EC 1.17.7.1). Catalysed by (E)-4-hydroxy-3-methylbut-2-enyl-diphosphate synthase: HM131_09405. Alternatively: 1-Hydroxy-2-methyl-2-butenyl 4-diphosphate + H2O + Oxidized flavodoxin <=> 2-C-Methyl-D-erythritol 2,4-cyclodiphosphate + Reduced flavodoxin (R10859, EC 1.17.7.3). Catalysed by (E)-4-hydroxy-3-methylbut-2-enyl-diphosphate synthase: HM131_09405.
7. 1-Hydroxy-2-methyl-2-butenyl 4-diphosphate <=> Isopentenyl diphosphate. 1-Hydroxy-2-methyl-2-butenyl 4-diphosphate + 2 Reduced ferredoxin + 2 H+ <=> Isopentenyl diphosphate + 2 Oxidized ferredoxin + H2O (R05884, EC 1.17.7.4). Catalysed by 4-hydroxy-3-methylbut-2-en-1-yl diphosphate reductase: HM131_09380.
8. Isopentenyl diphosphate <=> Dimethylallyl diphosphate (R01123, EC 5.3.3.2). Catalysed by isopentenyl-diphosphate Delta-isomerase: HM131_10470.

Lysine biosynthesis, DAP aminotransferase pathway, aspartate => lysine (module M00527, complete in this genome)
1. L-Aspartate <=> 4-Phospho-L-aspartate. ATP + L-Aspartate <=> ADP + 4-Phospho-L-aspartate (R00480, EC 2.7.2.4). Catalysed by aspartate kinase: HM131_07095, HM131_09795, HM131_11645.
2. 4-Phospho-L-aspartate <=> L-Aspartate 4-semialdehyde. L-Aspartate 4-semialdehyde + Orthophosphate + NADP+ <=> 4-Phospho-L-aspartate + NADPH + H+ (R02291, EC 1.2.1.11). Catalysed by aspartate-semialdehyde dehydrogenase: HM131_11650.
3. L-Aspartate 4-semialdehyde <=> (2S,4S)-4-Hydroxy-2,3,4,5-tetrahydrodipicolinate. L-Aspartate 4-semialdehyde + Pyruvate <=> (2S,4S)-4-Hydroxy-2,3,4,5-tetrahydrodipicolinate + H2O (R10147, EC 4.3.3.7). Catalysed by 4-hydroxy-tetrahydrodipicolinate synthase: HM131_02270, HM131_11640, HM131_18355.
4. (2S,4S)-4-Hydroxy-2,3,4,5-tetrahydrodipicolinate <=> 2,3,4,5-Tetrahydrodipicolinate. 2,3,4,5-Tetrahydrodipicolinate + NAD+ + H2O <=> (2S,4S)-4-Hydroxy-2,3,4,5-tetrahydrodipicolinate + NADH + H+ (R04198, EC 1.17.1.8). Catalysed by 4-hydroxy-tetrahydrodipicolinate reductase: HM131_10640. Alternatively: 2,3,4,5-Tetrahydrodipicolinate + NADP+ + H2O <=> (2S,4S)-4-Hydroxy-2,3,4,5-tetrahydrodipicolinate + NADPH + H+ (R04199, EC 1.17.1.8). Catalysed by 4-hydroxy-tetrahydrodipicolinate reductase: HM131_10640.
5. 2,3,4,5-Tetrahydrodipicolinate <=> LL-2,6-Diaminoheptanedioate. LL-2,6-Diaminoheptanedioate + 2-Oxoglutarate <=> 2,3,4,5-Tetrahydrodipicolinate + L-Glutamate + H2O (R07613, EC 2.6.1.83). Catalysed by LL-diaminopimelate aminotransferase: HM131_13210.
6. LL-2,6-Diaminoheptanedioate <=> meso-2,6-Diaminoheptanedioate (R02735, EC 5.1.1.7). Catalysed by diaminopimelate epimerase: HM131_13820.
7. meso-2,6-Diaminoheptanedioate <=> L-Lysine. meso-2,6-Diaminoheptanedioate <=> L-Lysine + CO2 (R00451, EC 4.1.1.20). Catalysed by diaminopimelate decarboxylase: HM131_10255.

Siroheme biosynthesis, glutamyl-tRNA => siroheme (module M00846, complete in this genome)
1. L-Glutamyl-tRNA(Glu) <=> (S)-4-Amino-5-oxopentanoate. L-Glutamyl-tRNA(Glu) + NADPH + H+ <=> (S)-4-Amino-5-oxopentanoate + tRNA(Glu) + NADP+ (R04109, EC 1.2.1.70). Catalysed by glutamyl-tRNA reductase: HM131_08680.
2. (S)-4-Amino-5-oxopentanoate <=> 5-Aminolevulinate. 5-Aminolevulinate <=> (S)-4-Amino-5-oxopentanoate (R02272, EC 5.4.3.8). Catalysed by glutamate-1-semialdehyde 2,1-aminomutase: HM131_00750, HM131_08705, HM131_16050.
3. 5-Aminolevulinate <=> Porphobilinogen. 2 5-Aminolevulinate <=> Porphobilinogen + 2 H2O (R00036, EC 4.2.1.24). Catalysed by porphobilinogen synthase: HM131_08700.
4. Porphobilinogen <=> Hydroxymethylbilane. 4 Porphobilinogen + H2O <=> Hydroxymethylbilane + 4 Ammonia (R00084, EC 2.5.1.61). Catalysed by hydroxymethylbilane synthase: HM131_08690.
5. Hydroxymethylbilane <=> Uroporphyrinogen III. Hydroxymethylbilane <=> Uroporphyrinogen III + H2O (R03165, EC 4.2.1.75). Catalysed by uroporphyrinogen-III synthase: HM131_08695, HM131_11305.
6. Uroporphyrinogen III <=> Precorrin 2. 2 S-Adenosyl-L-methionine + Uroporphyrinogen III <=> 2 S-Adenosyl-L-homocysteine + Precorrin 2 (R03194, EC 2.1.1.107). Catalysed by uroporphyrin-III C-methyltransferase: HM131_07035, HM131_11320.
7. Precorrin 2 <=> Sirohydrochlorin. Precorrin 2 + NAD+ <=> Sirohydrochlorin + NADH + H+ (R03947, EC 1.3.1.76). Catalysed by precorrin-2 dehydrogenase: HM131_11310.
8. Sirohydrochlorin <=> Siroheme. Siroheme + 2 H+ <=> Fe2+ + Sirohydrochlorin (R02864, EC 4.99.1.4). Catalysed by sirohydrochlorin ferrochelatase: HM131_07040, HM131_11315.

Shikimate pathway, phosphoenolpyruvate + erythrose-4P => chorismate (module M00022, complete in this genome)
1. Phosphoenolpyruvate + D-Erythrose 4-phosphate <=> 2-Dehydro-3-deoxy-D-arabino-heptonate 7-phosphate. Phosphoenolpyruvate + D-Erythrose 4-phosphate + H2O <=> 2-Dehydro-3-deoxy-D-arabino-heptonate 7-phosphate + Orthophosphate (R01826, EC 2.5.1.54). Catalysed by 3-deoxy-7-phosphoheptulonate synthase / chorismate mutase: HM131_07935.
2. 2-Dehydro-3-deoxy-D-arabino-heptonate 7-phosphate <=> 3-Dehydroquinate. 2-Dehydro-3-deoxy-D-arabino-heptonate 7-phosphate <=> 3-Dehydroquinate + Orthophosphate (R03083, EC 4.2.3.4). Catalysed by 3-dehydroquinate synthase: HM131_10555.
3. 3-Dehydroquinate <=> 3-Dehydroshikimate. 3-Dehydroquinate <=> 3-Dehydroshikimate + H2O (R03084, EC 4.2.1.10). Catalysed by 3-dehydroquinate dehydratase II: HM131_09655.
4. 3-Dehydroshikimate <=> Shikimate. Shikimate + NADP+ <=> 3-Dehydroshikimate + NADPH + H+ (R02413, EC 1.1.1.25). Catalysed by shikimate dehydrogenase: HM131_09130.
5. Shikimate <=> Shikimate 3-phosphate. ATP + Shikimate <=> ADP + Shikimate 3-phosphate (R02412, EC 2.7.1.71). Catalysed by shikimate kinase: HM131_09590.
6. Shikimate 3-phosphate <=> 5-O-(1-Carboxyvinyl)-3-phosphoshikimate. Phosphoenolpyruvate + Shikimate 3-phosphate <=> Orthophosphate + 5-O-(1-Carboxyvinyl)-3-phosphoshikimate (R03460, EC 2.5.1.19). Catalysed by 3-phosphoshikimate 1-carboxyvinyltransferase: HM131_10575.
7. 5-O-(1-Carboxyvinyl)-3-phosphoshikimate <=> Chorismate. 5-O-(1-Carboxyvinyl)-3-phosphoshikimate <=> Chorismate + Orthophosphate (R01714, EC 4.2.3.5). Catalysed by chorismate synthase: HM131_10550.

Glyoxylate cycle (module M00012, complete in this genome)
1. Acetyl-CoA + Oxaloacetate <=> Citrate. Citrate + CoA <=> Acetyl-CoA + H2O + Oxaloacetate (R00351, EC 2.3.3.1, 2.3.3.5). Catalysed by citrate synthase: HM131_08195, HM131_11100.
2. Citrate <=> cis-Aconitate. Citrate <=> cis-Aconitate + H2O (R01325, EC 4.2.1.3). Catalysed by aconitate hydratase: HM131_03270, HM131_11395.
3. cis-Aconitate <=> Isocitrate. Isocitrate <=> cis-Aconitate + H2O (R01900, EC 4.2.1.3). Catalysed by aconitate hydratase: HM131_03270, HM131_11395.
4. Isocitrate <=> Glyoxylate. Isocitrate <=> Succinate + Glyoxylate (R00479, EC 4.1.3.1). Catalysed by isocitrate/methylisocitrate lyase: HM131_07185.
5. Acetyl-CoA + Glyoxylate <=> (S)-Malate. (S)-Malate + CoA <=> Acetyl-CoA + H2O + Glyoxylate (R00472, EC 2.3.3.9). Catalysed by malate synthase: HM131_17285, HM131_17620.
6. (S)-Malate <=> Oxaloacetate. (S)-Malate + NAD+ <=> Oxaloacetate + NADH + H+ (R00342, EC 1.1.1.37). Catalysed by malate dehydrogenase: HM131_05500, HM131_08205.

Threonine biosynthesis, aspartate => homoserine => threonine (module M00018, complete in this genome)
1. L-Aspartate <=> 4-Phospho-L-aspartate. Reaction R00480 (HM131_07095, HM131_09795, HM131_11645), as in step 1 of module M00527.
2. 4-Phospho-L-aspartate <=> L-Aspartate 4-semialdehyde. Reaction R02291 (HM131_11650), as in step 2 of module M00527.
3. L-Aspartate 4-semialdehyde <=> L-Homoserine. L-Homoserine + NAD+ <=> L-Aspartate 4-semialdehyde + NADH + H+ (R01773, EC 1.1.1.3). Catalysed by homoserine dehydrogenase: HM131_02850, HM131_04685. Alternatively: L-Homoserine + NADP+ <=> L-Aspartate 4-semialdehyde + NADPH + H+ (R01775, EC 1.1.1.3). Catalysed by homoserine dehydrogenase: HM131_02850, HM131_04685.
4. L-Homoserine <=> O-Phospho-L-homoserine. ATP + L-Homoserine <=> ADP + O-Phospho-L-homoserine (R01771, EC 2.7.1.39). Catalysed by homoserine kinase: HM131_04675.
5. O-Phospho-L-homoserine <=> L-Threonine. O-Phospho-L-homoserine + H2O <=> L-Threonine + Orthophosphate (R01466, EC 4.2.3.1). Catalysed by threonine synthase: HM131_04680.

Pantothenate biosynthesis, valine/L-aspartate => pantothenate (module M00119, complete in this genome)
1. L-Valine <=> 3-Methyl-2-oxobutanoic acid. Reaction R01214 (HM131_01745, HM131_14485), as in step 5 of module M00019.
2. 3-Methyl-2-oxobutanoic acid <=> 2-Dehydropantoate. 5,10-Methylenetetrahydrofolate + 3-Methyl-2-oxobutanoic acid + H2O <=> Tetrahydrofolate + 2-Dehydropantoate (R01226, EC 2.1.2.11). Catalysed by 3-methyl-2-oxobutanoate hydroxymethyltransferase: HM131_10665.
3. 2-Dehydropantoate <=> (R)-Pantoate. (R)-Pantoate + NADP+ <=> 2-Dehydropantoate + NADPH + H+ (R02472, EC 1.1.1.169). Catalysed by 2-dehydropantoate 2-reductase: HM131_12325, HM131_16790.
4. New starting compound: L-Aspartate <=> beta-Alanine. L-Aspartate <=> beta-Alanine + CO2 (R00489, EC 4.1.1.11). Catalysed by aspartate 1-decarboxylase: HM131_06590, HM131_10675.
5. (R)-Pantoate + beta-Alanine <=> Pantothenate. ATP + (R)-Pantoate + beta-Alanine <=> AMP + Diphosphate + Pantothenate (R02473, EC 6.3.2.1). Catalysed by pantoate--beta-alanine ligase: HM131_10670.

Leucine biosynthesis, 2-oxoisovalerate => 2-oxoisocaproate (module M00432, complete in this genome)
1. 3-Methyl-2-oxobutanoic acid + Acetyl-CoA <=> alpha-Isopropylmalate. alpha-Isopropylmalate + CoA <=> Acetyl-CoA + 3-Methyl-2-oxobutanoic acid + H2O (R01213, EC 2.3.3.13). Catalysed by 2-isopropylmalate synthase: HM131_14465.
2. alpha-Isopropylmalate <=> (2R,3S)-3-Isopropylmalate. alpha-Isopropylmalate <=> 2-Isopropylmaleate + H2O (R03968, EC 4.2.1.33). Catalysed by 3-isopropylmalate/(R)-2-methylmalate dehydratase large subunit: HM131_14455; 3-isopropylmalate/(R)-2-methylmalate dehydratase small subunit: HM131_14450. Then: (2R,3S)-3-Isopropylmalate <=> 2-Isopropylmaleate + H2O (R04001, EC 4.2.1.33). Catalysed by 3-isopropylmalate/(R)-2-methylmalate dehydratase large subunit: HM131_14455; 3-isopropylmalate/(R)-2-methylmalate dehydratase small subunit: HM131_14450.
3. (2R,3S)-3-Isopropylmalate => 4-Methyl-2-oxopentanoate. (2R,3S)-3-Isopropylmalate + NAD+ <=> (2S)-2-Isopropyl-3-oxosuccinate + NADH + H+ (R04426, EC 1.1.1.85). Catalysed by 3-isopropylmalate dehydrogenase: HM131_14460. Then: 4-Methyl-2-oxopentanoate + CO2 <=> (2S)-2-Isopropyl-3-oxosuccinate (R01652). Non-enzymatic.

C10-C20 isoprenoid biosynthesis, bacteria (module M00364, complete in this genome)
1. Dimethylallyl diphosphate + Isopentenyl diphosphate <=> Geranyl diphosphate. Dimethylallyl diphosphate + Isopentenyl diphosphate <=> Diphosphate + Geranyl diphosphate (R01658, EC 2.5.1.1). Catalysed by geranylgeranyl diphosphate synthase, type II: HM131_09745.
2. Geranyl diphosphate + Isopentenyl diphosphate <=> trans,trans-Farnesyl diphosphate. Geranyl diphosphate + Isopentenyl diphosphate <=> Diphosphate + trans,trans-Farnesyl diphosphate (R02003, EC 2.5.1.10). Catalysed by geranylgeranyl diphosphate synthase, type II: HM131_09745.
3. trans,trans-Farnesyl diphosphate + Isopentenyl diphosphate <=> Geranylgeranyl diphosphate. trans,trans-Farnesyl diphosphate + Isopentenyl diphosphate <=> Diphosphate + Geranylgeranyl diphosphate (R02061, EC 2.5.1.29). Catalysed by geranylgeranyl diphosphate synthase, type II: HM131_09745.

Cysteine biosynthesis, serine => cysteine (module M00021, complete in this genome)
1. L-Serine <=> O-Acetyl-L-serine. L-Serine + Acetyl-CoA <=> O-Acetyl-L-serine + CoA (R00586, EC 2.3.1.30). Catalysed by serine O-acetyltransferase: HM131_00540.
2. O-Acetyl-L-serine + Hydrogen sulfide <=> L-Cysteine. O-Acetyl-L-serine + Hydrogen sulfide <=> L-Cysteine + Acetate (R00897, EC 2.5.1.47). Catalysed by cysteine synthase: HM131_00690, HM131_03300.

Heme biosynthesis, plants and bacteria, glutamate => heme (module M00121, partly present)
1. L-Glutamate <=> L-Glutamyl-tRNA(Glu). Reaction R05578. No gene is listed for this step.
2. L-Glutamyl-tRNA(Glu) <=> (S)-4-Amino-5-oxopentanoate. Reaction R04109 (HM131_08680), as in step 1 of module M00846.
3. (S)-4-Amino-5-oxopentanoate <=> 5-Aminolevulinate. Reaction R02272 (HM131_00750, HM131_08705, HM131_16050), as in step 2 of module M00846.
4. 5-Aminolevulinate <=> Porphobilinogen. Reaction R00036 (HM131_08700), as in step 3 of module M00846.
5. Porphobilinogen <=> Hydroxymethylbilane. Reaction R00084 (HM131_08690), as in step 4 of module M00846.
6. Hydroxymethylbilane <=> Uroporphyrinogen III. Reaction R03165 (HM131_08695, HM131_11305), as in step 5 of module M00846.
7. Uroporphyrinogen III <=> Coproporphyrinogen III. Uroporphyrinogen III <=> Coproporphyrinogen III + 4 CO2 (R03197, EC 4.1.1.37). Catalysed by uroporphyrinogen decarboxylase: HM131_15060.
8. Coproporphyrinogen III <=> Protoporphyrinogen IX. Reaction R03220 or R06895. No gene is listed for this step.
9. Protoporphyrinogen IX <=> Protoporphyrin. Protoporphyrinogen IX + 3 Oxygen <=> Protoporphyrin + 3 Hydrogen peroxide (R03222, EC 1.3.3.4). Catalysed by protoporphyrinogen/coproporphyrinogen III oxidase: HM131_15050. Alternatively: Protoporphyrinogen IX + 3 Quinone <=> Protoporphyrin + 3 Hydroquinone (R09489, EC 1.3.5.3). Catalysed by menaquinone-dependent protoporphyrinogen oxidase: HM131_02340.
10. Protoporphyrin <=> Heme. Protoporphyrin + Fe2+ <=> Heme + 2 H+ (R00310, EC 4.98.1.1). Catalysed by protoporphyrin/coproporphyrin ferrochelatase: HM131_15055.

Tryptophan biosynthesis, chorismate => tryptophan (module M00023, partly present)
1. Chorismate <=> Anthranilate. Chorismate + Ammonia <=> Anthranilate + Pyruvate + H2O (R00985, EC 4.1.3.27). Catalysed by anthranilate synthase component I: HM131_16395. Alternatively: Chorismate + L-Glutamine <=> Anthranilate + Pyruvate + L-Glutamate (R00986, EC 4.1.3.27). Catalysed by anthranilate synthase component I: HM131_16395.
